One subsystem of iJSPcarbinolicus (SophiaSantos/DesignOptimizationMicrobialCommunities), a genome-scale metabolic model of an organism or community that the file does not name: 6 reactions and 5 genes.
The model file names no subsystems; reactions are grouped by the subsystem or pathway that their identifiers have in BiGG, VMH, KEGG or MetaCyc, so a group may be only a fragment of its pathway.

- asp-L → Fumarate + Ammonium in the cytosol. L-aspartase (EC 4.3.1.1), encoded by Pcar_1630.
- ala-L + 2-Oxoglutarate ⇌ Pyruvate + glu-L in the cytosol. L-alanine transaminase (EC 2.6.1.2), encoded by Pcar_0011.
- asp-L + ATP C10H12N5O13P3 + H2O + gln-L → asn-L + AMP C10H12N5O7P + Diphosphate + H+ + glu-L in the cytosol. Asparagine synthase (glutamine-hydrolysing) (EC 6.3.5.4), no gene assigned.
- Nicotinamide adenine dinucleotide + asp-L → 2 H+ + Nicotinamide adenine dinucleotide - reduced + Iminoaspartate in the cytosol. L-aspartate oxidase (EC 1.4.3.16, 1.4.3.2), encoded by Pcar_1322.
- ala-L ⇌ ala-D in the cytosol. Alanine racemase (EC 5.1.1.1), encoded by Pcar_2234.
- ATP C10H12N5O13P3 + 2 ala-D ⇌ H+ + D-Alanyl-D-alanine + Phosphate + ADP C10H12N5O10P2 in the cytosol. ALAALA, encoded by Pcar_2199.

Genes: Pcar_1630, Pcar_0011, Pcar_1322, Pcar_2199, Pcar_2234

Subsystem: Alanine and Aspartate Metabolism